Vitamin B6 metabolism in Homo sapiens
Subsystem of blankName (saracardoso/Metabolic_Models), a genome-scale metabolic model of Homo sapiens. It holds 11 reactions and 8 genes.

1. MAR04064, EC 3.1.3.74
   H2O + pyridoxal-phosphate => Pi + pyridoxal  (cytosol)
   Genes: SH3BP1 or ENSG00000100101 or PHOSPHO2 or KLHL23 or PDXP
   Evidence: PMID 1322411, 14522954 Closed in the default model.

2. MAR04065, EC 2.7.1.35
   ATP + pyridoxal => ADP + H+ + pyridoxal-phosphate  (cytosol)
   Genes: PDXK
   Evidence: PMID 6088736 Closed in the default model.

3. MAR04071, EC 1.1.3.12, 1.4.3.5
   H2O2 + pyridoxal <=> O2 + pyridoxine  (cytosol)
   Genes: PNPO
   Evidence: PMID 6088736, 9601034

4. MAR04066, EC 2.7.1.35
   ATP + pyridoxine => ADP + H+ + pyridoxine-phosphate  (cytosol)
   Genes: PDXK
   Evidence: PMID 6088736 Closed in the default model.

5. MAR04067, EC 1.4.3.5
   O2 + pyridoxine-phosphate => H2O2 + pyridoxal-phosphate  (cytosol)
   Genes: PNPO
   Evidence: PMID 6088736, 9601034 Closed in the default model.

6. MAR08725, EC 3.1.3.74
   H2O + pyridoxine-phosphate => Pi + pyridoxine  (cytosol)
   Genes: PHOSPHO2 or PDXP Closed in the default model.

7. MAR08102, EC 1.2.3.1
   H2O + O2 + pyridoxal => 4-pyridoxate + H2O2  (cytosol)
   Genes: AOX1

8. MAR04068, EC 2.7.1.35
   ATP + pyridoxamine => ADP + H+ + pyridoxamine-phosphate  (cytosol)
   Genes: PDXK
   Evidence: PMID 6088736 Closed in the default model.

9. MAR04069, EC 1.4.3.5
   H2O + O2 + pyridoxamine-phosphate => H+ + H2O2 + NH3 + pyridoxal-phosphate  (cytosol)
   Genes: PNPO
   Evidence: PMID 6088736, 9601034 Closed in the default model.

10. MAR08724, EC 3.1.3.74
   H2O + pyridoxamine-phosphate => Pi + pyridoxamine  (cytosol)
   Genes: PHOSPHO2 or PDXP Closed in the default model.

11. MAR04070, EC 1.4.3.5
   H2O + O2 + pyridoxamine => H+ + H2O2 + NH3 + pyridoxal  (cytosol)
   Genes: PNPO
   Evidence: PMID 6088736, 9601034